AGORA2 Bacillus cereus VD107: genome-scale metabolic model of Bacillus cereus VD107 (version 2.01)
AGORA2 reconstructs the metabolism of human-associated microbes: drafts from KBase/ModelSEED refined with the DEMETER pipeline (Heinken et al. 2023, PMID 36658342).

The model has 1999 reactions, 1797 metabolites and 1780 genes. Metabolites by compartment: cytosol 1616, extracellular space 181.

Subsystems (reactions, genes):
- Glycerophospholipid metabolism: 202, 85
- Exchange/demand reaction: 200, 129
- Transport, extracellular: 187, 237
- Fatty acid synthesis: 153, 42
- Cell wall biosynthesis: 81, 64
- Nucleotide interconversion: 77, 71
- Arginine and proline metabolism: 47, 73
- Valine, leucine, and isoleucine metabolism: 46, 55
- Xenobiotics metabolism: 39, 49
- Methionine and cysteine metabolism: 37, 71
- Glycolysis/gluconeogenesis: 36, 73
- Folate metabolism: 29, 42
- Ubiquinone and other terpenoid-quinone biosynthesis: 26, 13
- Citric acid cycle: 25, 31
- Glycine, serine, alanine, and threonine metabolism: 25, 44
- Pyruvate metabolism: 24, 55
- Reactions with no subsystem: 24, 71
- Pentose phosphate pathway: 23, 40
- Starch and sucrose metabolism: 22, 19
- Pyrimidine catabolism: 21, 31
- Tryptophan metabolism: 21, 43
- Pyrimidine synthesis: 21, 21
- Biotin metabolism: 20, 15
- Miscellaneous: 20, 48
- Fructose and mannose metabolism: 20, 43
- Histidine metabolism: 19, 36
- Peptide metabolism: 19, 10
- Pentose and glucuronate interconversions: 18, 37
- Thiamine metabolism: 18, 27
- NAD metabolism: 18, 31
- Terpenoid backbone biosynthesis: 18, 19
- Phenylalanine metabolism: 18, 40
- Lysine metabolism: 17, 33
- Flavonoid, isoflavonoid, and polyphenol metabolism: 17, 21
- Purine catabolism: 16, 28
- Glutamate metabolism: 16, 29
- Aminosugar metabolism: 16, 27
- Alanine and aspartate metabolism: 16, 35
- Fatty acid oxidation: 15, 27
- Glyoxylate and dicarboxylate metabolism: 14, 30
- Propanoate metabolism: 14, 42
- Butanoate metabolism: 14, 26
- Vitamin B2 metabolism: 13, 19
- CoA synthesis: 12, 15
- Tyrosine metabolism: 12, 42
- Vitamin B12 metabolism: 12, 9
- Urea cycle: 11, 18
- Sulfur metabolism: 11, 24
- Purine synthesis: 11, 13
- Beta-alanine metabolism: 10, 28
- Vitamin B6 metabolism: 10, 13
- Heme synthesis: 10, 16
- Glutathione metabolism: 9, 16
- Aminobenzoate degradation: 8, 17
- Plant polysaccharide degradation: 8, 5
- Drug metabolism: 8, 7
- Ascorbate and aldarate metabolism: 6, 9
- Galactose metabolism: 6, 21
- Nucleotide sugar metabolism: 5, 10
- Tetrahydrobiopterin metabolism: 5, 7
- Cholesterol metabolism: 5, 9
- O-glycan degradation: 5, 4
- Unassigned: 5, 10
- Caffeine metabolism: 4, 1
- Nucleotide salvage pathway: 4, 7
- Sphingolipid metabolism: 4, 5
- N-glycan degradation: 4, 4
- Phenylpropanoid biosynthesis: 4, 2
- Lipopolysaccharide biosynthesis: 4, 6
- Vitamin A metabolism: 4, 11
- Selenoamino acid metabolism: 4, 20
- Inositol phosphate metabolism: 4, 2
- Benzoate degradation: 3, 5
- Zeatin biosynthesis: 3, 3
- Fluorobenzoate degradation: 3, 1
- Squalene and cholesterol synthesis: 3, 6
- Methane metabolism: 3, 2
- Bile acid metabolism: 3, 20
- Geraniol degradation: 3, 8
- Nitrogen metabolism: 3, 3
- Fatty acid biosynthesis: 3, 2
- ROS detoxification: 3, 18
- D-Arginine and D-ornithine metabolism: 2, 2
- Toluene degradation: 2, 3
- Carbon fixation pathways in prokaryotes: 2, 8
- Steroid metabolism: 2, 3
- Tropane, piperidine and pyridine alkaloid biosynthesis: 2, 2
- Atrazine degradation: 2, 4
- Oxidative phosphorylation: 2, 6
- tRNA Charging: 2, 3
- Taurine and hypotaurine metabolism: 2, 5
- Histone phosphorylation: 2, 4
- Limonene and pinene degradation: 2, 4
- Bile acid synthesis: 2, 10
- Isoquinoline alkaloid biosynthesis: 2, 2
- Others: 2, 4
- Glycine, serine and threonine metabolism: 1, 1
- Phosphonate and phosphinate metabolism: 1, 1
- Indole alkaloid biosynthesis: 1, 2
- C5-branched dibasic acid metabolism: 1, 2
- Nicotine degradation: 1, 1
- Alkaloid synthesis: 1, 1
- Arachidonic acid metabolism: 1, 1
- Biosynthesis of siderophore group nonribosomal peptides: 1, 14
- Primary amine metabolism: 1, 3
- Cyanoamino acid metabolism: 1, 4
- Aminophosphonate metabolism: 1, 2
- Lipoate metabolism: 1, 1
- Carbon fixation in photosynthetic organisms: 1, 1
- Naphthalene degradation: 1, 2